Fatty acid biosynthesis in Helicobacter pylori Shi169
Subsystem of Path2Models BMID000000142527, a genome-scale metabolic model of Helicobacter pylori Shi169. It holds 42 reactions and 10 genes.
The model assigns no subsystems; reactions are grouped by the KEGG pathway of their KEGG reaction, so a group may be only a fragment of its pathway. Arrows are two-way because the pipeline did not curate directions.

1. R07765 (MNXR1839_i), EC 1.3.1.93
   H(+) + NADH(2-) + (2E)-Octadecenoyl-[acp] <=> Octadecanoyl-[acyl-carrier protein] + NAD(+)  (intracellular)
   Genes: HPSH169_00960

2. Hexadecanoyl-[acyl-carrier protein]:malonyl-CoA C-acyltransferase(decarboxylating, oxoacyl- and enoyl-reducing) (MNXR1835_i), EC 1.3.1.9, 2.3.1.86
   H(+) + NADH(2-) + trans-Hexadec-2-enoyl-[acp] <=> NAD(+) + palmitoyl-[acyl-carrier protein]  (intracellular)
   Genes: HPSH169_00960

3. R07762 (MNXR36453_i), EC 2.3.1.179, 2.3.1.199, 2.3.1.41
   CO(2) + 3-Oxostearoyl-[acp] + holo-[acyl-carrier protein] <=> carboxyacetyl-[acyl-carrier protein] + palmitoyl-[acyl-carrier protein]  (intracellular)
   Genes: HPSH169_02875

4. Hexadecanoyl-[acyl-carrier protein:malonyl-CoA C-acyltransferase(decarboxylating, oxoacyl- and enoyl-reducing and thioester-hydrolysing) (MNXR1836_i), EC 1.3.1.10, 2.3.1.85
   H(+) + trans-Hexadec-2-enoyl-[acp] + NADPH <=> NADP(+) + palmitoyl-[acyl-carrier protein]  (intracellular)
   Genes: HPSH169_00960

5. R07763 (MNXR192_i), EC 1.1.1.100
   H(+) + 3-Oxostearoyl-[acp] + NADPH <=> 3-Hydroxyoctadecanoyl-[acp] + NADP(+)  (intracellular)
   Genes: HPSH169_02890

6. R07764 (MNXR148_i), EC 4.2.1.134
   H2O + (2E)-Octadecenoyl-[acp] <=> 3-Hydroxyoctadecanoyl-[acp]  (intracellular)
   Genes: HPSH169_06845

7. (3R)-3-Hydroxypalmitoyl-[acyl-carrier-protein]:NADP+ oxidoreductase (MNXR190_i), EC 1.1.1.100, 2.3.1.85, 2.3.1.86
   H(+) + 3-oxopalmitoyl-[acyl-carrier protein] + NADPH <=> (3R)-3-Hydroxypalmitoyl-[acyl-carrier protein] + NADP(+)  (intracellular)
   Genes: HPSH169_02890

8. (3R)-3-Hydroxypalmitoyl-[acyl-carrier-protein] hydro-lyase (MNXR146_i), EC 2.3.1.85, 2.3.1.86, 4.2.1.59, 4.2.1.61
   H2O + trans-Hexadec-2-enoyl-[acp] <=> (3R)-3-Hydroxypalmitoyl-[acyl-carrier protein]  (intracellular)
   Genes: HPSH169_06845

9. (3R)-3-Hydroxytetradecanoyl-[acyl-carrier-protein]:NADP+ oxidoreductase (MNXR188_i), EC 1.1.1.100, 2.3.1.85, 2.3.1.86
   H(+) + 3-Oxotetradecanoyl-[acp] + NADPH <=> (3R)-3-Hydroxytetradecanoyl-[acyl-carrier protein] + NADP(+)  (intracellular)
   Genes: HPSH169_02890

10. (3R)-3-Hydroxypalmitoyl-[acyl-carrier-protein] hydro-lyase (MNXR144_i), EC 2.3.1.85, 2.3.1.86, 4.2.1.59, 4.2.1.61
   H2O + trans-Tetradec-2-enoyl-[acp] <=> (3R)-3-Hydroxytetradecanoyl-[acyl-carrier protein]  (intracellular)
   Genes: HPSH169_06845

11. (3R)-3-Hydroxydodecanoyl-[acyl-carrier-protein]:NADP+ oxidoreductase (MNXR186_i), EC 1.1.1.100, 2.3.1.85, 2.3.1.86
   H(+) + 3-Oxododecanoyl-[acp] + NADPH <=> (R)-3-Hydroxydodecanoyl-[acp] + NADP(+)  (intracellular)
   Genes: HPSH169_02890

12. (3R)-3-Hydroxybutanoyl-[acyl-carrier-protein] hydro-lyase (MNXR142_i), EC 2.3.1.85, 2.3.1.86, 4.2.1.58, 4.2.1.59, 4.2.1.60, 4.2.1.61
   H2O + trans-Dodec-2-enoyl-[acp] <=> (R)-3-Hydroxydodecanoyl-[acp]  (intracellular)
   Genes: HPSH169_06845

13. (3R)-3-Hydroxydecanoyl-[acyl-carrier-protein]:NADP+ oxidoreductase (MNXR185_i), EC 1.1.1.100, 2.3.1.85, 2.3.1.86
   H(+) + 3-Oxodecanoyl-[acp] + NADPH <=> (3R)-3-Hydroxydecanoyl-[acyl-carrier protein] + NADP(+)  (intracellular)
   Genes: HPSH169_02890

14. (3R)-3-Hydroxybutanoyl-[acyl-carrier-protein] hydro-lyase (MNXR141_i), EC 2.3.1.85, 2.3.1.86, 4.2.1.58, 4.2.1.59, 4.2.1.60, 4.2.1.61
   H2O + trans-Dec-2-enoyl-[acp] <=> (3R)-3-Hydroxydecanoyl-[acyl-carrier protein]  (intracellular)
   Genes: HPSH169_06845

15. (3R)-3-Hydroxyoctanoyl-[acyl-carrier-protein]:NADP+ oxidoreductase (MNXR196_i), EC 1.1.1.100, 2.3.1.85, 2.3.1.86
   H(+) + 3-Oxooctanoyl-[acp] + NADPH <=> (3R)-3-Hydroxyoctanoyl-[acyl-carrier protein] + NADP(+)  (intracellular)
   Genes: HPSH169_02890

16. (3R)-3-Hydroxybutanoyl-[acyl-carrier-protein] hydro-lyase (MNXR152_i), EC 2.3.1.85, 2.3.1.86, 4.2.1.58, 4.2.1.59, 4.2.1.61
   H2O + trans-Oct-2-enoyl-[acp] <=> (3R)-3-Hydroxyoctanoyl-[acyl-carrier protein]  (intracellular)
   Genes: HPSH169_06845

17. (3R)-3-Hydroxyhexanoyl-[acyl-carrier-protein]:NADP+ oxidoreductase (MNXR195_i), EC 1.1.1.100, 2.3.1.85, 2.3.1.86
   H(+) + 3-Oxohexanoyl-[acp] + NADPH <=> (R)-3-Hydroxyhexanoyl-[acp] + NADP(+)  (intracellular)
   Genes: HPSH169_02890

18. (3R)-3-Hydroxybutanoyl-[acyl-carrier-protein] hydro-lyase (MNXR151_i), EC 2.3.1.85, 2.3.1.86, 4.2.1.58, 4.2.1.59
   H2O + trans-Hex-2-enoyl-[acp] <=> (R)-3-Hydroxyhexanoyl-[acp]  (intracellular)
   Genes: HPSH169_06845

19. (3R)-3-Hydroxybutanoyl-[acyl-carrier protein]:NADP+ oxidoreductase (MNXR15709_i), EC 1.1.1.100, 2.3.1.85, 2.3.1.86
   H(+) + acetoacetyl-[acyl-carrier protein] + NADPH <=> NADP(+) + (3R)-3-Hydroxybutanoyl-[acyl-carrier protein]  (intracellular)
   Genes: HPSH169_02890

20. (3R)-3-Hydroxybutanoyl-[acyl-carrier-protein] hydro-lyase (MNXR7646_i), EC 4.2.1.58, 4.2.1.59
   H2O + But-2-enoyl-[acyl-carrier protein] <=> (3R)-3-Hydroxybutanoyl-[acyl-carrier protein]  (intracellular)
   Genes: HPSH169_06845

21. Tetradecanoyl-[acyl-carrier protein]:malonyl-CoA C-acyltransferase(decarboxylating, oxoacyl- and enoyl-reducing and thioester-hydrolysing) (MNXR1832_i), EC 1.3.1.10, 2.3.1.85
   H(+) + trans-Tetradec-2-enoyl-[acp] + NADPH <=> NADP(+) + myristoyl-[acyl-carrier protein]  (intracellular)
   Genes: HPSH169_00960

22. Tetradecanoyl-[acyl-carrier protein]:malonyl-[acyl-carrier-protein] C-acyltransferase (decarboxylating) (MNXR36129_i), EC 2.3.1.179, 2.3.1.180, 2.3.1.41, 2.3.1.85, 2.3.1.86
   CO(2) + 3-oxopalmitoyl-[acyl-carrier protein] + holo-[acyl-carrier protein] <=> carboxyacetyl-[acyl-carrier protein] + myristoyl-[acyl-carrier protein]  (intracellular)
   Genes: HPSH169_02875

23. Acyl-[acyl-carrier-protein]:malonyl-[acyl-carrier-protein] C-acyltransferase (decarboxylating) (MNXR36022_i), EC 2.3.1.179, 2.3.1.180, 2.3.1.41, 2.3.1.85, 2.3.1.86
   acetyl-[acyl-carrier protein] + carboxyacetyl-[acyl-carrier protein] <=> acetoacetyl-[acyl-carrier protein] + CO(2) + holo-[acyl-carrier protein]  (intracellular)
   Genes: HPSH169_00995 or HPSH169_02875

24. acetyl-CoA:[acyl-carrier-protein] S-acetyltransferase (MNXR35617_i), EC 2.3.1.179, 2.3.1.180, 2.3.1.38, 2.3.1.41, 2.3.1.85, 2.3.1.86
   CoA + acetyl-[acyl-carrier protein] <=> acetyl-CoA(4-) + holo-[acyl-carrier protein]  (intracellular)
   Genes: HPSH169_00995

25. dodecanoyl-[acyl-carrier-protein]:malonyl-[acyl-carrier-protein] C-acyltransferase (decarboxylating) (MNXR54913_i), EC 2.3.1.179, 2.3.1.180, 2.3.1.41, 2.3.1.85, 2.3.1.86
   CO(2) + 3-Oxotetradecanoyl-[acp] + holo-[acyl-carrier protein] <=> carboxyacetyl-[acyl-carrier protein] + a dodecanoyl-[acp]  (intracellular)
   Genes: HPSH169_02875

26. Dodecanoyl-[acyl-carrier protein]:malonyl-CoA C-acyltransferase(decarboxylating, oxoacyl- and enoyl-reducing) (MNXR55308_i), EC 1.3.1.9, 2.3.1.86
   H(+) + NADH(2-) + trans-Dodec-2-enoyl-[acp] <=> a dodecanoyl-[acp] + NAD(+)  (intracellular)
   Genes: HPSH169_00960

27. Dodecanoyl-[acyl-carrier protein]: malonyl-CoA C-acyltransferase(decarboxylating, oxoacyl- and enoyl-reducing and thioester-hydrolysing) (MNXR55309_i), EC 1.3.1.10, 2.3.1.85
   H(+) + trans-Dodec-2-enoyl-[acp] + NADPH <=> NADP(+) + a dodecanoyl-[acp]  (intracellular)
   Genes: HPSH169_00960

28. Decanoyl-[acyl-carrier protein]:malonyl-CoA C-acyltransferase(decarboxylating, oxoacyl- and enoyl-reducing and thioester-hydrolysing) (MNXR1826_i), EC 1.3.1.10, 2.3.1.85
   H(+) + trans-Dec-2-enoyl-[acp] + NADPH <=> decanoyl-[acyl-carrier protein] + NADP(+)  (intracellular)
   Genes: HPSH169_00960

29. Decanoyl-[acyl-carrier protein]:malonyl-[acyl-carrier-protein] C-acyltransferase (decarboxylating) (MNXR36128_i), EC 2.3.1.179, 2.3.1.180, 2.3.1.41, 2.3.1.85, 2.3.1.86
   CO(2) + 3-Oxododecanoyl-[acp] + holo-[acyl-carrier protein] <=> decanoyl-[acyl-carrier protein] + carboxyacetyl-[acyl-carrier protein]  (intracellular)
   Genes: HPSH169_02875

30. Decanoyl-[acyl-carrier protein]:malonyl-CoA C-acyltransferase(decarboxylating, oxoacyl- and enoyl-reducing) (MNXR1825_i), EC 1.3.1.9, 2.3.1.86
   H(+) + NADH(2-) + trans-Dec-2-enoyl-[acp] <=> decanoyl-[acyl-carrier protein] + NAD(+)  (intracellular)
   Genes: HPSH169_00960

31. Tetradecanoyl-[acyl-carrier protein]:malonyl-CoA C-acyltransferase(decarboxylating, oxoacyl- and enoyl-reducing) (MNXR1831_i), EC 1.3.1.9, 2.3.1.86
   H(+) + NADH(2-) + trans-Tetradec-2-enoyl-[acp] <=> myristoyl-[acyl-carrier protein] + NAD(+)  (intracellular)
   Genes: HPSH169_00960

32. Octanoyl-[acyl-carrier protein]:malonyl-CoA C-acyltransferase(decarboxylating, oxoacyl- and enoyl-reducing) (MNXR1847_i), EC 1.3.1.9, 2.3.1.86
   H(+) + NADH(2-) + trans-Oct-2-enoyl-[acp] <=> NAD(+) + octanoyl-[acyl-carrier protein]  (intracellular)
   Genes: HPSH169_00960

33. Hexanoyl-[acyl-carrier protein]:malonyl-CoA C-acyltransferase(decarboxylating, oxoacyl- and enoyl-reducing) (MNXR1845_i), EC 1.3.1.9, 2.3.1.86
   H(+) + NADH(2-) + trans-Hex-2-enoyl-[acp] <=> Hexanoyl-[acp] + NAD(+)  (intracellular)
   Genes: HPSH169_00960

34. hexanoyl-[acyl-carrier protein]:malonyl-[acyl-carrier-protein] C-acyltransferase (decarboxylating) (MNXR36126_i), EC 2.3.1.179, 2.3.1.180, 2.3.1.41, 2.3.1.85, 2.3.1.86
   CO(2) + 3-Oxooctanoyl-[acp] + holo-[acyl-carrier protein] <=> carboxyacetyl-[acyl-carrier protein] + Hexanoyl-[acp]  (intracellular)
   Genes: HPSH169_02875

35. Hexanoyl-[acyl-carrier protein]:oxoacyl- and enoyl-reducing and thioester-hydrolysing) (MNXR1846_i), EC 1.3.1.10, 2.3.1.85
   H(+) + trans-Hex-2-enoyl-[acp] + NADPH <=> Hexanoyl-[acp] + NADP(+)  (intracellular)
   Genes: HPSH169_00960

36. Octanoyl-[acyl-carrier protein]:malonyl-CoA C-acyltransferase(decarboxylating, oxoacyl- and enoyl-reducing and thioester-hydrolysing) (MNXR1848_i), EC 1.3.1.10, 2.3.1.85
   H(+) + trans-Oct-2-enoyl-[acp] + NADPH <=> NADP(+) + octanoyl-[acyl-carrier protein]  (intracellular)
   Genes: HPSH169_00960

37. Butyryl-[acyl-carrier protein]:malonyl-CoA C-acyltransferase(decarboxylating, oxoacyl- and enoyl-reducing and thioester-hydrolysing) (MNXR1844_i), EC 1.3.1.10
   H(+) + But-2-enoyl-[acyl-carrier protein] + NADPH <=> Butyryl-[acp] + NADP(+)  (intracellular)
   Genes: HPSH169_00960

38. butyryl-[acyl-carrier protein]:malonyl-[acyl-carrier-protein] C-acyltransferase (decarboxylating) (MNXR36125_i), EC 2.3.1.179, 2.3.1.180, 2.3.1.41, 2.3.1.85, 2.3.1.86
   CO(2) + 3-Oxohexanoyl-[acp] + holo-[acyl-carrier protein] <=> carboxyacetyl-[acyl-carrier protein] + Butyryl-[acp]  (intracellular)
   Genes: HPSH169_02875

39. Butyryl-[acyl-carrier protein]:malonyl-CoA C-acyltransferase(decarboxylating, oxoacyl- and enoyl-reducing) (MNXR1843_i), EC 1.3.1.9, 2.3.1.86
   H(+) + NADH(2-) + But-2-enoyl-[acyl-carrier protein] <=> Butyryl-[acp] + NAD(+)  (intracellular)
   Genes: HPSH169_00960

40. Octanoyl-[acyl-carrier protein]:malonyl-[acyl-carrier-protein] C-acyltransferase (decarboxylating) (MNXR36127_i), EC 2.3.1.179, 2.3.1.180, 2.3.1.41, 2.3.1.85, 2.3.1.86
   CO(2) + 3-Oxodecanoyl-[acp] + holo-[acyl-carrier protein] <=> carboxyacetyl-[acyl-carrier protein] + octanoyl-[acyl-carrier protein]  (intracellular)
   Genes: HPSH169_02875

41. Malonyl-CoA:[acyl-carrier-protein] S-malonyltransferase (MNXR35619_i), EC 2.3.1.0, 2.3.1.39, 2.3.1.85, 2.3.1.86
   CoA + carboxyacetyl-[acyl-carrier protein] <=> malonyl-CoA(5-) + holo-[acyl-carrier protein]  (intracellular)
   Genes: HPSH169_00430

42. Acetyl-CoA:carbon-dioxide ligase (ADP-forming) (MNXR358_i), EC 6.4.1.2
   H(+) + malonyl-CoA(5-) + ADP + phosphate <=> acetyl-CoA(4-) + ATP + bicarbonate  (intracellular)
   Genes: HPSH169_02870 or HPSH169_04835 or HPSH169_05345 or HPSH169_05350

Genes: HPSH169_00960, HPSH169_06845, HPSH169_02875, HPSH169_02890, HPSH169_00995, HPSH169_00430, HPSH169_02870, HPSH169_04835, HPSH169_05345, HPSH169_05350